KBase model GCF_000007005.1: Lysine biosynthesis
Organism: Saccharolobus solfataricus P2
9 reactions and 4 genes.
The model file names no subsystems; reactions are grouped by the subsystem or pathway that their identifiers have in BiGG, VMH, KEGG or MetaCyc, so a group may be only a fragment of its pathway.

1. rxn03012 (rxn03012_c0), EC 3.5.99.-
   L-2-Amino-6-oxopimelate -> H2O + H+ + tetrahydrodipicolinate  (cytosol)

2. Homoisocitrate hydro-lyase (rxn03034_c0), EC 4.2.1.114, 4.2.1.36
   Homoisocitrate <-> H2O + cis-Homoaconitate  (cytosol)
   Genes: SSO_RS11990 or SSO_RS11995

3. 2-Hydroxybutane-1,2,4-tricarboxylate hydro-lyase (rxn02466_c0), EC 4.2.1.114
   Homocitrate <-> H2O + cis-Homoaconitate  (cytosol)
   Genes: SSO_RS11990 or SSO_RS11995

4. N-Succinyl-LL-2,6-diaminoheptanedioate amidohydrolase (rxn01973_c0), EC 3.5.1.18
   H2O + N-Succinyl-L-2,6-diaminopimelate <-> Succinate + LL-2,6-Diaminopimelate  (cytosol)
   Genes: SSO_RS07490

5. 2,3,4,5-Tetrahydrodipicolinate:NADP+ oxidoreductase (rxn02929_c0), EC 1.3.1.26
   NADPH + H+ + Dihydrodipicolinate -> NADP + tetrahydrodipicolinate  (cytosol)

6. UDP-N-acetylmuramoyl-L-alanyl-D-glutamate:(L)-meso-2,6-diaminoheptanedioate gamma-ligase (ADP-forming) (rxn02011_c0), EC 6.3.2.13
   ATP + meso-2,6-Diaminopimelate + UDP-N-acetylmuramoyl-L-alanyl-D-glutamate -> ADP + Phosphate + H+ + UDP-N-acetylmuramoyl-L-alanyl-D-gamma-glutamyl-meso-2-6-diaminopimelate  (cytosol)

7. UDP-N-acetylmuramoyl-L-alanyl-D-glutamyl-meso-2,6-diaminoheptanedioate:D-alanyl-D-alanine ligase(ADP-forming) (rxn03164_c0), EC 6.3.2.10, 6.3.2.15
   ATP + Ala-Ala + UDP-N-acetylmuramoyl-L-alanyl-D-gamma-glutamyl-meso-2-6-diaminopimelate -> ADP + Phosphate + H+ + UDP-N-acetylmuramoyl-L-alanyl-D-glutamyl-6-carboxy-L-lysyl-D-alanyl- D-alanine  (cytosol)

8. L-2-Aminoadipate:2-oxoglutarate aminotransferase (rxn01423_c0), EC 2.6.1.39
   L-Glutamate + 2-Oxoadipate -> 2-Oxoglutarate + L-2-Aminoadipate  (cytosol)

9. acetyl-CoA:2-oxoglutarate C-acetyltransferase (thioester-hydrolysing, carboxymethyl forming) (rxn00202_c0), EC 2.3.3.14, 4.1.3.21
   H2O + Acetyl-CoA + 2-Oxoglutarate -> CoA + H+ + Homocitrate  (cytosol)
   Genes: lysS [SSO_RS04875]

Genes: SSO_RS11990, SSO_RS11995, lysS, SSO_RS07490